A KEGG organism pathway
Organism: Haliaeetus albicilla (white-tailed eagle) (Eukaryotes > Animals > Birds > Accipitriformes)
Projected from a reference pathway through KEGG orthologs, so not all of it need apply to this organism.

[Reaction sequence 1 (genes listed for only part of it)]
1. Oxaloacetate + Acetyl-CoA => Citrate. Reaction R00351. No gene is listed for this step.
2. Citrate => Isocitrate. Citrate <=> cis-Aconitate + H2O (R01325, EC 4.2.1.3). Catalysed by aconitate hydratase: ACO2 (104322192), ACO1 (104324684). Then: Isocitrate <=> cis-Aconitate + H2O (R01900, EC 4.2.1.3). Catalysed by aconitate hydratase: ACO2, ACO1. Alternatively: Citrate <=> Isocitrate (R01324, EC 4.2.1.3). Catalysed by aconitate hydratase: ACO2, ACO1.
3. Isocitrate => 2-Oxoglutarate. Isocitrate + NADP+ <=> Oxalosuccinate + NADPH + H+ (R01899, EC 1.1.1.42). Catalysed by isocitrate dehydrogenase: IDH1 (104311850). Then: Oxalosuccinate <=> 2-Oxoglutarate + CO2 (R00268, EC 1.1.1.42). Catalysed by isocitrate dehydrogenase: IDH1. Alternatively: Isocitrate + NADP+ <=> 2-Oxoglutarate + CO2 + NADPH + H+ (R00267, EC 1.1.1.42). Catalysed by isocitrate dehydrogenase: IDH1. Alternatively: Isocitrate + NAD+ <=> 2-Oxoglutarate + CO2 + NADH + H+ (R00709, EC 1.1.1.41). Catalysed by isocitrate dehydrogenase (NAD+): IDH3A (104320850), IDH3B (104323588).

[Further reactions]
  3-Methyl-2-oxobutanoic acid <=> L-Valine. L-Valine + 2-Oxoglutarate <=> 3-Methyl-2-oxobutanoic acid + L-Glutamate (R01214, EC 2.6.1.42). Catalysed by branched-chain amino acid aminotransferase: BCAT1 (104318760).
  (S)-3-Methyl-2-oxopentanoic acid <=> L-Isoleucine. L-Isoleucine + 2-Oxoglutarate <=> (S)-3-Methyl-2-oxopentanoic acid + L-Glutamate (R02199, EC 2.6.1.42). Catalysed by branched-chain amino acid aminotransferase: BCAT1.
  2-Oxoglutarate <=> L-Glutamate. L-Alanine + 2-Oxoglutarate <=> Pyruvate + L-Glutamate (R00258, EC 2.6.1.2). Catalysed by alanine transaminase: GPT2 (104311073).
  Links 2-Oxoglutarate + L-Phenylalanine and L-Glutamate + Phenylpyruvate. L-Phenylalanine + 2-Oxoglutarate <=> Phenylpyruvate + L-Glutamate (R00694, EC 2.6.1.1). Catalysed by aspartate aminotransferase, cytoplasmic: GOT1 (104313706); aspartate aminotransferase, mitochondrial: GOT2 (104322819).
  Links 2-Oxoglutarate + L-Tyrosine and L-Glutamate + 3-(4-Hydroxyphenyl)pyruvate. L-Tyrosine + 2-Oxoglutarate <=> 3-(4-Hydroxyphenyl)pyruvate + L-Glutamate (R00734, EC 2.6.1.1). Catalysed by aspartate aminotransferase, cytoplasmic: GOT1; aspartate aminotransferase, mitochondrial: GOT2.
  2-Oxoglutarate => Succinyl-CoA. 2-Oxoglutarate + CoA + NAD+ <=> Succinyl-CoA + CO2 + NADH + H+ (R08549, EC 1.2.1.105). Catalysed by 2-oxoglutarate dehydrogenase E1 component: OGDH (104317165), OGDHL (104323326); dihydrolipoyl dehydrogenase: DLD (104310938); 2-oxoglutarate dehydrogenase E2 component (dihydrolipoamide succinyltransferase): DLST (104319812).
  2-Oxoadipate => Glutaryl-CoA. 2-Oxoadipate + CoA + NAD+ <=> Glutaryl-CoA + CO2 + NADH + H+ (R01933, EC 1.2.1.-). Catalysed by dihydrolipoyl dehydrogenase: DLD; 2-oxoglutarate dehydrogenase E2 component (dihydrolipoamide succinyltransferase): DLST; 2-oxoadipate dehydrogenase E1 component: DHTKD1 (104325563).
  2-Oxoadipate <=> L-2-Aminoadipate. L-2-Aminoadipate + 2-Oxoglutarate <=> 2-Oxoadipate + L-Glutamate (R01939, EC 2.6.1.39). Catalysed by kynurenine/2-aminoadipate aminotransferase: AADAT (104322850).
  Pyruvate => Acetyl-CoA. Pyruvate + CoA + NAD+ <=> Acetyl-CoA + CO2 + NADH + H+ (R00209, EC 1.2.1.104). Catalysed by pyruvate dehydrogenase E1 component subunit alpha: PDHA1 (104321387); pyruvate dehydrogenase E1 component subunit beta: PDHB (104318632); dihydrolipoyl dehydrogenase: DLD; pyruvate dehydrogenase E2 component (dihydrolipoyllysine-residue acetyltransferase): DLAT (104318397).
  3-Methyl-2-oxobutanoic acid => 2-Methylpropanoyl-CoA. 3-Methyl-2-oxobutanoic acid + CoA + NAD+ <=> 2-Methylpropanoyl-CoA + CO2 + NADH + H+ (R01210, EC 1.2.1.25). Catalysed by 2-oxoisovalerate dehydrogenase E1 component subunit beta: BCKDHB (104313522); dihydrolipoyl dehydrogenase: DLD; 2-oxoisovalerate dehydrogenase E2 component (dihydrolipoyl transacylase): DBT (104321010).
  2-Oxobutanoate <=> (S)-2-Aminobutanoate. (S)-2-Aminobutanoate + 2-Oxoglutarate <=> 2-Oxobutanoate + L-Glutamate (R10991, EC 2.6.1.42). Catalysed by branched-chain amino acid aminotransferase: BCAT1.
  2-Oxobutanoate <=> (S)-2-Aminobutanoate. L-Alanine + 2-Oxobutanoate <=> Pyruvate + (S)-2-Aminobutanoate (R10992, EC 2.6.1.44). Catalysed by alanine-glyoxylate transaminase / (R)-3-amino-2-methylpropionate-pyruvate transaminase: AGXT2 (104310530).
  (S)-3-Methyl-2-oxopentanoic acid => (S)-2-Methylbutanoyl-CoA. (S)-3-Methyl-2-oxopentanoic acid + CoA + NAD+ <=> (S)-2-Methylbutanoyl-CoA + CO2 + NADH + H+ (R03171, EC 1.2.1.25). Catalysed by 2-oxoisovalerate dehydrogenase E1 component subunit beta: BCKDHB; dihydrolipoyl dehydrogenase: DLD; 2-oxoisovalerate dehydrogenase E2 component (dihydrolipoyl transacylase): DBT.
  Oxaloacetate <=> L-Aspartate. L-Aspartate + 2-Oxoglutarate <=> Oxaloacetate + L-Glutamate (R00355, EC 2.6.1.1). Catalysed by aspartate aminotransferase, cytoplasmic: GOT1; aspartate aminotransferase, mitochondrial: GOT2.
  4-Methyl-2-oxopentanoate <=> L-Leucine. L-Leucine + 2-Oxoglutarate <=> 4-Methyl-2-oxopentanoate + L-Glutamate (R01090, EC 2.6.1.42). Catalysed by branched-chain amino acid aminotransferase: BCAT1.
  4-Methyl-2-oxopentanoate => 3-Methylbutanoyl-CoA. 4-Methyl-2-oxopentanoate + CoA + NAD+ <=> 3-Methylbutanoyl-CoA + CO2 + NADH + H+ (R01651, EC 1.2.1.25). Catalysed by 2-oxoisovalerate dehydrogenase E1 component subunit beta: BCKDHB; dihydrolipoyl dehydrogenase: DLD; 2-oxoisovalerate dehydrogenase E2 component (dihydrolipoyl transacylase): DBT.
  L-Alanine <=> Pyruvate. L-Alanine + Glyoxylate <=> Pyruvate + Glycine (R00369, EC 2.6.1.44). Catalysed by alanine-glyoxylate transaminase / (R)-3-amino-2-methylpropionate-pyruvate transaminase: AGXT2.
  Links 2-Oxo-5-methylthiopentanoic acid and Homomethionine. 2-Oxo-5-methylthiopentanoic acid + L-Amino acid <=> Homomethionine + 2-Oxo acid (R08622, EC 2.6.1.-). Catalysed by branched-chain amino acid aminotransferase: BCAT1.
  Links 2-Oxo-6-methylthiohexanoic acid and Dihomomethionine. 2-Oxo-6-methylthiohexanoic acid + L-Amino acid <=> Dihomomethionine + 2-Oxo acid (R08626, EC 2.6.1.-). Catalysed by branched-chain amino acid aminotransferase: BCAT1.

This pathway is 2-Oxocarboxylic acid metabolism - Haliaeetus albicilla (white-tailed eagle).
KEGG pathway hald01210
Class: Pathway map

[Modules complete in this genome]
  Citrate cycle, second carbon oxidation, 2-oxoglutarate => oxaloacetate (M00011)
  Pyruvate oxidation, pyruvate => acetyl-CoA (M00307)
